Amino Sugar and Nucleotide Sugar Metabolism III (SMP0451295)

Organism: Fusobacterium mortiferum ATCC 9817
Category: Metabolite Pathway / Metabolic
Propagated by homology from SMP0000914

Summary:
The synthesis of amino sugars and nucleotide sugars starts with the phosphorylation of N-Acetylmuramic acid (MurNac) through its transport from the periplasmic space to the cytoplasm. Once in the cytoplasm, MurNac and water undergo a reversible reaction catalyzed by N-acetylmuramic acid 6-phosphate etherase, producing a D-lactic acid and N-Acetyl-D-Glucosamine 6-phosphate. This latter compound can also be introduced into the cytoplasm through a phosphorylating PTS permase in the inner membrane that allows for the transport of N-Acetyl-D-glucosamine from the periplasmic space. N-Acetyl-D-Glucosamine 6-phosphate can also be obtained from chitin dependent reactions. Chitin is hydrated through a bifunctional chitinase to produce chitobiose. This in turn gets hydrated by a beta-hexosaminidase to produce N-acetyl-D-glucosamine. The latter undergoes an atp dependent phosphorylation leading to the production of N-Acetyl-D-Glucosamine 6-phosphate. N-Acetyl-D-Glucosamine 6-phosphate is then be deacetylated in order to produce Glucosamine 6-phosphate through a N-acetylglucosamine-6-phosphate deacetylase. This compound can either be isomerized or deaminated into Beta-D-fructofuranose 6-phosphate through a glucosamine-fructose-6-phosphate aminotransferase and a glucosamine-6-phosphate deaminase respectively. Glucosamine 6-phosphate undergoes a reversible reaction to glucosamine 1 phosphate through a phosphoglucosamine mutase. This compound is then acetylated through a bifunctional protein glmU to produce a N-Acetyl glucosamine 1-phosphate. N-Acetyl glucosamine 1-phosphate enters the nucleotide sugar synthesis by reacting with UTP and hydrogen ion through a bifunctional protein glmU releasing pyrophosphate and a Uridine diphosphate-N-acetylglucosamine.This compound can either be isomerized into a UDP-N-acetyl-D-mannosamine or undergo a reaction with phosphoenolpyruvic acid through UDP-N-acetylglucosamine 1-carboxyvinyltransferase releasing a phosphate and a UDP-N-Acetyl-alpha-D-glucosamine-enolpyruvate. UDP-N-acetyl-D-mannosamine undergoes a NAD dependent dehydrogenation through a UDP-N-acetyl-D-mannosamine dehydrogenase, releasing NADH, a hydrogen ion and a UDP-N-Acetyl-alpha-D-mannosaminuronate, This compound is then used in the production of enterobacterial common antigens. UDP-N-Acetyl-alpha-D-glucosamine-enolpyruvate is reduced through a NADPH dependent UDP-N-acetylenolpyruvoylglucosamine reductase, releasing a NADP and a UDP-N-acetyl-alpha-D-muramate. This compound is involved in the D-glutamine and D-glutamate metabolism.